Naphthalene degradation - Salmonella enterica subsp. enterica serovar Typhimurium D23580
KEGG pathway sev00626
Organism: Salmonella enterica subsp. enterica serovar Typhimurium D23580 (Prokaryotes > Bacteria > Enterobacteria > Salmonella)
Derived from the reference map by orthology, which does not show that the pathway is active here.
Only part of this genome's gene assignments is listed here.
Class: Metabolism > Xenobiotics biodegradation and metabolism

[Reactions]
* 1-Hydroxymethylnaphthalene => 1-Naphthaldehyde. 1-Hydroxymethylnaphthalene + NAD+ <=> 1-Naphthaldehyde + NADH + H+ (R06917, EC 1.1.1.1). Catalysed by S-(hydroxymethyl)glutathione dehydrogenase / alcohol dehydrogenase: STMMW_16221; acetaldehyde dehydrogenase / alcohol dehydrogenase: STMMW_17441; alcohol dehydrogenase, propanol-preferring: STMMW_15621.
* (2-Naphthyl)methanol => 2-Naphthaldehyde. (2-Naphthyl)methanol + NAD+ <=> 2-Naphthaldehyde + NADH + H+ (R06927, EC 1.1.1.1). Catalysed by S-(hydroxymethyl)glutathione dehydrogenase / alcohol dehydrogenase: STMMW_16221; acetaldehyde dehydrogenase / alcohol dehydrogenase: STMMW_17441; alcohol dehydrogenase, propanol-preferring: STMMW_15621.
